Psychrobacter_sp_A19_bc63_testmultiplegenomes (TheMEMOLab/SalmonMicrobialGenomeAtlas_SMGA): Valine, leucine and isoleucine biosynthesis
Organism: an organism or community that the file does not name
11 reactions and 16 genes.
The model file names no subsystems; reactions are grouped by the subsystem or pathway that their identifiers have in BiGG, VMH, KEGG or MetaCyc, so a group may be only a fragment of its pathway.

1. 2R 3S 3 methylmalate NAD plus oxidoreductase, EC 1.1.1.85
   CO2 + NADH + 2-Oxobutanoate <=> NAD+ + D-erythro-3-Methylmalate  (cytosol)
   Genes: Psychrobacter_sp._A19_bc63__testmultiplegenomes.RAST.CDS.1092 or Psychrobacter_sp._A19_bc63__testmultiplegenomes.RAST.CDS.1093

2. L Valine pyruvate aminotransferase, EC 2.6.1.66
   Pyruvate + L-Valine <=> L-Alanine + 3-Methyl-2-oxobutanoate  (cytosol)
   Genes: Psychrobacter_sp._A19_bc63__testmultiplegenomes.RAST.CDS.3446

3. acetyl CoA 3 methyl 2 oxobutanoate C acetyltransferase thioester hydrolysing carboxymethyl forming, EC 2.3.3.13, 4.1.3.12
   H2O + Acetyl-CoA + 3-Methyl-2-oxobutanoate => H+ + CoA + 3-Carboxy-3-hydroxy-4-methylpentanoate  (cytosol)
   Genes: Psychrobacter_sp._A19_bc63__testmultiplegenomes.RAST.CDS.1946

4. 2 Isopropylmalate hydro lyase, EC 4.2.1.33
   3-Carboxy-3-hydroxy-4-methylpentanoate <=> H2O + 2-Isopropylmaleate  (cytosol)
   Genes: Psychrobacter_sp._A19_bc63__testmultiplegenomes.RAST.CDS.1090 or (Psychrobacter_sp._A19_bc63__testmultiplegenomes.RAST.CDS.1090 and Psychrobacter_sp._A19_bc63__testmultiplegenomes.RAST.CDS.1089) or Psychrobacter_sp._A19_bc63__testmultiplegenomes.RAST.CDS.1089

5. 3 Isopropylmalate hydro lyase, EC 4.2.1.33
   3-Carboxy-2-hydroxy-4-methylpentanoate <=> H2O + 2-Isopropylmaleate  (cytosol)
   Genes: Psychrobacter_sp._A19_bc63__testmultiplegenomes.RAST.CDS.1090 or (Psychrobacter_sp._A19_bc63__testmultiplegenomes.RAST.CDS.1090 and Psychrobacter_sp._A19_bc63__testmultiplegenomes.RAST.CDS.1089) or Psychrobacter_sp._A19_bc63__testmultiplegenomes.RAST.CDS.1089

6. 3 Isopropylmalate NAD plus oxidoreductase, EC 1.1.1.85
   NAD+ + 3-Carboxy-2-hydroxy-4-methylpentanoate <=> H+ + NADH + 3-Carboxy-4-methyl-2-oxopentanoate  (cytosol)
   Genes: Psychrobacter_sp._A19_bc63__testmultiplegenomes.RAST.CDS.1093 or Psychrobacter_sp._A19_bc63__testmultiplegenomes.RAST.CDS.1092

7. R01652
   H+ + 3-Carboxy-4-methyl-2-oxopentanoate => CO2 + 4-Methyl-2-oxopentanoate  (cytosol)
   Genes: unknown gene

8. 2 3 Dihydroxy 3 methylbutanoate NADP plus oxidoreductase isomerizing, EC 1.1.1.86
   NADP+ + (R)-2,3-Dihydroxy-3-methylbutanoate <=> H+ + NADPH + 2-Oxo-3-hydroxyisovalerate  (cytosol)
   Genes: Psychrobacter_sp._A19_bc63__testmultiplegenomes.RAST.CDS.617 or Psychrobacter_sp._A19_bc63__testmultiplegenomes.RAST.CDS.616

9. 2 3 Dihydroxy 3 methylpentanoate NADP plus oxidoreductase isomerizing, EC 1.1.1.86
   NADP+ + (R)-2,3-Dihydroxy-3-methylpentanoate <=> H+ + NADPH + (R)-3-Hydroxy-3-methyl-2-oxopentanoate  (cytosol)
   Genes: Psychrobacter_sp._A19_bc63__testmultiplegenomes.RAST.CDS.617 or Psychrobacter_sp._A19_bc63__testmultiplegenomes.RAST.CDS.616

10. 2 3 Dihydroxy 3 methylpentanoate hydro lyase, EC 4.2.1.9
   (R)-2,3-Dihydroxy-3-methylpentanoate => H2O + (S)-3-Methyl-2-oxopentanoate  (cytosol)
   Genes: Psychrobacter_sp._A19_bc63__testmultiplegenomes.RAST.CDS.1196 or Psychrobacter_sp._A19_bc63__testmultiplegenomes.RAST.CDS.1197 or Psychrobacter_sp._A19_bc63__testmultiplegenomes.RAST.CDS.1198 or Psychrobacter_sp._A19_bc63__testmultiplegenomes.RAST.CDS.3457 or Psychrobacter_sp._A19_bc63__testmultiplegenomes.RAST.CDS.1195

11. pyruvate 2 oxobutanoate acetaldehydetransferase decarboxylating, EC 2.2.1.6
   H+ + Pyruvate + 2-Oxobutanoate => CO2 + (S)-2-Aceto-2-hydroxybutanoate  (cytosol)
   Genes: (Psychrobacter_sp._A19_bc63__testmultiplegenomes.RAST.CDS.613 or Psychrobacter_sp._A19_bc63__testmultiplegenomes.RAST.CDS.614) or Psychrobacter_sp._A19_bc63__testmultiplegenomes.RAST.CDS.615